One subsystem of Thermotoga maritima MSB8_GCF_000008545.1.seed (wupeng1998/PEAR), a genome-scale metabolic model of Thermotoga maritima MSB8: 11 reactions and 11 genes.
The model file names no subsystems; reactions are grouped by the subsystem or pathway that their identifiers have in BiGG, VMH, KEGG or MetaCyc, so a group may be only a fragment of its pathway.

reaction | equation | compartment | EC | gene rule | PMID
5-Amino-2-oxopentanoate:2-oxoglutarate aminotransferase | 2-Oxoglutarate + L-histidinol-phosphate ⇌ L-Glutamate + imidazole acetol-phosphate | cytosol | 2.6.1.9 | WP_004080482.1 | -
5-Formiminotetrahydrofolate:L-glutamate N-formiminotransferase | L-Glutamate + 5-Formiminotetrahydrofolate ⇌ Tetrahydrofolate + N-Formimino-L-glutamate | cytosol | 2.1.2.5 | WP_004080786.1 or WP_004080786.1 | -
1-(5-phospho-D-ribosyl)-ATP:diphosphate phospho-alpha-D-ribosyl-transferase | ATP + PRPP → PPi + H+ + Phosphoribosyl-ATP | cytosol | 2.4.2.17 | WP_004080478.1 or WP_010865251.1 | -
Phosphoribosyl-ATP pyrophosphohydrolase | H2O + Phosphoribosyl-ATP → PPi + 2 H+ + Phosphoribosyl-AMP | cytosol | 3.6.1.31 | WP_004080487.1 | -
1-(5-phospho-D-ribosyl)-AMP 1,6-hydrolase | H2O + Phosphoribosyl-AMP ⇌ phosphoribosylformiminoaicar-phosphate | cytosol | 3.5.4.19 | WP_004080487.1 | -
N-(5'-Phospho-D-ribosylformimino)-5-amino-1- (5''-phospho-D-ribosyl)-4-imidazolecarboxamide ketol-isomerase | H+ + phosphoribosylformiminoaicar-phosphate ⇌ phosphoribulosylformimino-AICAR-phosphate | cytosol | 5.3.1.16 | WP_004080485.1 | -
Imidazole-glycerol-3-phosphate synthase | L-Glutamine + phosphoribulosylformimino-AICAR-phosphate → L-Glutamate + 2 H+ + D-erythro-imidazol-glycerol-phosphate + AICAR | cytosol | 2.4.2.-, 4.1.3.-, 4.3.2.10 | WP_004080486.1 or WP_004080484.1 | -
D-erythro-1-(Imidazol-4-yl)glycerol 3-phosphate hydro-lyase | D-erythro-imidazol-glycerol-phosphate → H2O + imidazole acetol-phosphate | cytosol | 4.2.1.19 | WP_004080483.1 | -
L-Histidinol-phosphate phosphohydrolase | H2O + L-histidinol-phosphate → Phosphate + L-Histidinol | cytosol | 3.1.3.15 | WP_004080859.1 | -
L-Histidinol:NAD+ oxidoreductase | NAD + L-Histidinol ⇌ NADH + H+ + L-Histidinal | cytosol | 1.1.1.23 | WP_004080480.1 | -
L-Histidinal:NAD+ oxidoreductase | H2O + NAD + L-Histidinal → NADH + 2 H+ + L-Histidine | cytosol | 1.1.1.23 | WP_004080480.1 | -

Subsystem: Histidine metabolism